ST32133_grampos_2022gapclosed (jeremymchacon/comets_protocols): Lipopolysaccharide Biosynthesis / Recycling
Organism: an organism or community that the file does not name
30 reactions and 8 genes.
The model file names no subsystems; reactions are grouped by the subsystem or pathway that their identifiers have in BiGG, VMH, KEGG or MetaCyc, so a group may be only a fragment of its pathway.

1. 3-deoxy -D-manno-octulosonic -acid 8-phosphate synthase (KDOPS), EC 2.5.1.55
   D-Arabinose 5-phosphate + H2O + Phosphoenolpyruvate => 3-Deoxy-D-manno-octulosonate 8-phosphate + Phosphate  (cytosol)

2. 3-deoxy-manno-octulosonate-8-phosphatase (KDOPP), EC 3.1.3.45
   H2O + 3-Deoxy-D-manno-octulosonate 8-phosphate => 3-Deoxy-D-manno-2-octulosonate + Phosphate  (cytosol)
   Genes: ST2676253152

3. Sedoheptulose 7-phosphate isomerase (S7PI), EC 5.3.1.28
   Sedoheptulose 7-phosphate => D-Glycero-D-manno-heptose 7-phosphate  (cytosol)
   Genes: ST2676252582

4. D-glycero-D-manno-heptose 7-phosphate kinase (GMHEPK)
   ATP + D-Glycero-D-manno-heptose 7-phosphate => ADP + D-Glycero-D-manno-heptose 1,7-bisphosphate + H+  (cytosol)

5. D-glycero-D-manno-heptose 1,7-bisphosphate phosphatase (GMHEPPA)
   D-Glycero-D-manno-heptose 1,7-bisphosphate + H2O => D-Glycero-D-manno-heptose 1-phosphate + Phosphate  (cytosol)

6. D-glycero-D-manno-hepose 1-phosphate adenyltransferase (GMHEPAT), EC 2.7.7.70
   ATP + D-Glycero-D-manno-heptose 1-phosphate + H+ => ADP-D-glycero-D-manno-heptose + Diphosphate  (cytosol)

7. ADP-D-glycero-D-manno-heptose epimerase (AGMHE), EC 5.1.3.20
   ADP-D-glycero-D-manno-heptose => ADP-L-glycero-D-manno-heptose  (cytosol)

8. Heptosyltransferase I (LPS core synthesis) (glucosediaminyl) (HEPT1N)
   ADP-L-glycero-D-manno-heptose + KDO(2)-lipid (A) (glucosediaminyl) => ADP + H+ + Heptosyl-kdo2-lipidA (glucosediaminyl)  (cytosol)

9. Heptosyltransferase II (LPS core synthesis) (glucosediaminyl) (HEPT2N)
   ADP-L-glycero-D-manno-heptose + Heptosyl-kdo2-lipidA (glucosediaminyl) => ADP + H+ + Heptosyl-heptosyl-kdo2-lipidA (glucosediaminyl)  (cytosol)

10. Glucosyltransferase (LPS core synthesis) (glucosediamine) (glucosyl-(1->4Hep1)-heptosyl-(1->3)-heptosyl-(1->5)-kdo2-lipidA) (GLCTR4N)
   UDPglucose + Heptosyl-heptosyl-kdo2-lipidA (glucosediaminyl) => H+ + UDP + Glucosyl-heptosyl-heptosyl-kdo2-lipidA (glucosediamine)  (cytosol)

11. Heptosyltransferase (LPS core synthesis) (glucosediamine) (heptosyl-(1->3Hep2)-glucosyl-(1->4Hep1)-heptosyl-(1->3)-heptosyl-(1->5)-kdo2-lipidA) (HEPT5N)
   ADP-L-glycero-D-manno-heptose + Glucosyl-heptosyl-heptosyl-kdo2-lipidA (glucosediamine) => ADP + H+ + Heptosyl-glucosyl-heptosyl-heptosyl-kdo2-lipidA (glucosediamine)  (cytosol)

12. Geobacter metallireucens modelified lipid A transport via ABC system (periplasm) (GM2LIPAabcpp)
   ATP [cytosol] + H2O [cytosol] + Heptosyl-glucosyl-heptosyl-heptosyl-kdo2-lipidA (glucosediamine) [cytosol] => ADP [cytosol] + H+ [cytosol] + Phosphate [cytosol] + Heptosyl-glucosyl-heptosyl-heptosyl-kdo2-lipidA (glucosediamine) [periplasm]
   Genes: ST2676255412

13. 4-amino-4-deoxy-L-arabinotransferase (LPS lipid A modification, periplasmic face of membrane)) (LA4NTGM2pp)
   Undecaprenyl phosphate-4-amino-4-deoxy-L-arabinose + Heptosyl-glucosyl-heptosyl-heptosyl-kdo2-lipidA (glucosediamine) => Undecaprenyl phosphate + 4-Amino-4-deoxy-L-arabinose modified core oligosaccharide lipid A (G. metallireducens, variant 2)  (periplasm)

14. G. metallireducens core lipid A transport via ABC system (periplasm to extracellular) (GM2LIPAabctex)
   ATP [cytosol] + H2O [cytosol] + 4-Amino-4-deoxy-L-arabinose modified core oligosaccharide lipid A (G. metallireducens, variant 2) [periplasm] => ADP [cytosol] + H+ [cytosol] + Phosphate [cytosol] + 4-Amino-4-deoxy-L-arabinose modified core oligosaccharide lipid A (G. metallireducens, variant 2) [extracellular space]
   Genes: ST2676255609

15. Undecaprenyl phosphate transport (cytoplasm to periplasm) (UDCPPtppi)
   Undecaprenyl phosphate [periplasm] => Undecaprenyl phosphate [cytosol]

16. UDP-N-acetylglucosamine 3-dehydrogenase, NAD-dependent (UACGAMDH)
   NAD+ + UDP-N-acetyl-D-glucosamine <=> H+ + NADH + UDP-2-acetamido-2-deoxy-alpha-D-ribo-hexopyranos-3-ulose  (cytosol)
   Genes: ST2676248802

17. UDP-2-acetamido-2-deoxy-alpha-D-ribo-hexopyranos-3-ulose 3-aminotransferase (UACGAMOAT)
   L-Glutamate + UDP-2-acetamido-2-deoxy-alpha-D-ribo-hexopyranos-3-ulose <=> 2-Oxoglutarate + UDP-2-N-acetylglucose-2,3-diamine  (cytosol)
   Genes: ST2676247931

18. UDP-4''-ketopentose:UDP-4-amino-4-deoxy-L-arabinose aminotransferase (UDPKAAT), EC 2.6.1.87
   L-Glutamate + UDP-4-keto-pyranose <=> 2-Oxoglutarate + Uridine 5''-diphospho-{beta}-4-deoxy-4-amino-L-arabinose  (cytosol)
   Genes: ST2676254158

19. UDP-2-N-acetylglucose-2,3-diamine acyltransferase (UAGAATN)
   (R)-3-Hydroxytetradecanoyl-[acyl-carrier protein] + UDP-2-N-acetylglucose-2,3-diamine <=> Acyl carrier protein + H+ + UDP-3-N-(3-hydroxytetradecanoyl)-2-N-acetylglucosediamine  (cytosol)

20. UDP-3-N-2-N-acetylglucosediamine deacetylase (UHGADAN)
   H2O + UDP-3-N-(3-hydroxytetradecanoyl)-2-N-acetylglucosediamine => Acetate + UDP-3-N-(3-hydroxytetradecanoyl)-glucose-2,3-diamine  (cytosol)

21. UDP-3-N-(3-hydroxymyristoyl)glucosediamine 2-N-acyltransferase (U23GAATN)
   (R)-3-Hydroxytetradecanoyl-[acyl-carrier protein] + UDP-3-N-(3-hydroxytetradecanoyl)-glucose-2,3-diamine => Acyl carrier protein + H+ + UDP-2,3-bis(3-hydroxytetradecanoyl)glucosediamine  (cytosol)

22. Lipid A disaccaride synthase (glucosediaminyl) (LPADSSN)
   2,3-Bis(3-hydroxytetradecanoyl)-beta-D-glucosediamine 1-phosphate + UDP-2,3-bis(3-hydroxytetradecanoyl)glucosediamine => H+ + UDP + Lipid A Disaccharide (glucosediaminyl)  (cytosol)

23. Tetraacyldisaccharide 4'kinase (glucosediaminyl) (TDSKN)
   ATP + Lipid A Disaccharide (glucosediaminyl) => ADP + H+ + 2,3,2'3'-Tetrakis(beta-hydroxymyristoyl)-D-glucosaminyl-1,6-beta-D-glucosediaminyl 1,4'-bisphosphate  (cytosol)

24. 3-deoxy-D-manno-octulosonic acid transferase (glucosediaminyl) (MOATN)
   CMP-3-deoxy-D-manno-octulosonate + 2,3,2'3'-Tetrakis(beta-hydroxymyristoyl)-D-glucosaminyl-1,6-beta-D-glucosediaminyl 1,4'-bisphosphate => CMP + H+ + KDO-lipid IV(A) (glucosediaminyl)  (cytosol)

25. 3-deoxy-D-manno-octulosonic acid transferase (glucosediaminyl) (MOAT2N)
   CMP-3-deoxy-D-manno-octulosonate + KDO-lipid IV(A) (glucosediaminyl) => CMP + H+ + KDO(2)-lipid IV(A) (glucosediaminyl)  (cytosol)

26. Endotoxin Synthesis (lauroyl transferase) (glucosediaminyl) (EDTXS1N)
   Dodecanoyl-ACP (n-C12:0ACP) + KDO(2)-lipid IV(A) (glucosediaminyl) => Acyl carrier protein + KDO(2)-lipid IV(A) with laurate (glucosediaminyl)  (cytosol)

27. Endotoxin Synthesis (myristoyl transferase) (glucosediaminyl) (EDTXS2N)
   Myristoyl-ACP (n-C14:0ACP) + KDO(2)-lipid IV(A) with laurate (glucosediaminyl) => Acyl carrier protein + KDO(2)-lipid (A) (glucosediaminyl)  (cytosol)

28. UDP-N-2,N-3-di-(3-hydroxyacyl)glucosediamine pyrophosphatase (USHDN)
   H2O + UDP-2,3-bis(3-hydroxytetradecanoyl)glucosediamine => 2 H+ + UMP + 2,3-Bis(3-hydroxytetradecanoyl)-beta-D-glucosediamine 1-phosphate  (cytosol)

29. UDP-glucuronate C-4'' decarboxylase (UDPGDC), EC 1.1.1.305
   NAD+ + UDP-D-glucuronate => CO2 + NADH + UDP-4-keto-pyranose  (cytosol)
   Genes: ST2676248776

30. Transport (cytoplasm to periplasm) (ULA4Ntppi)
   Undecaprenyl phosphate-4-amino-4-deoxy-L-arabinose [cytosol] => Undecaprenyl phosphate-4-amino-4-deoxy-L-arabinose [periplasm]

Genes: ST2676255412, ST2676255609, ST2676253152, ST2676252582, ST2676248802, ST2676247931, ST2676248776, ST2676254158